Pathway: Phenylalanine, tyrosine and tryptophan biosynthesis - Listeria monocytogenes SLCC2540 (serotype 3b)
KEGG pathway lmot00400
Organism: Listeria monocytogenes SLCC2540 (serotype 3b) (Prokaryotes > Bacteria > Bacilli > Listeria)
The steps and any description are KEGG's general ones. This genome's genes are matched to them by orthology.
Class: Metabolism > Amino acid metabolism

Shikimate pathway, phosphoenolpyruvate + erythrose-4P => chorismate (module M00022, complete in this genome)
(1) Phosphoenolpyruvate + D-Erythrose 4-phosphate => 2-Dehydro-3-deoxy-D-arabino-heptonate 7-phosphate. Phosphoenolpyruvate + D-Erythrose 4-phosphate + H2O <=> 2-Dehydro-3-deoxy-D-arabino-heptonate 7-phosphate + Orthophosphate (R01826, EC 2.5.1.54). Catalysed by 3-deoxy-7-phosphoheptulonate synthase / chorismate mutase: LMOSLCC2540_1679.
(2) 2-Dehydro-3-deoxy-D-arabino-heptonate 7-phosphate => 3-Dehydroquinate. 2-Dehydro-3-deoxy-D-arabino-heptonate 7-phosphate <=> 3-Dehydroquinate + Orthophosphate (R03083, EC 4.2.3.4). Catalysed by 3-dehydroquinate synthase: aroB (LMOSLCC2540_2008).
(3) 3-Dehydroquinate <=> 3-Dehydroshikimate. 3-Dehydroquinate <=> 3-Dehydroshikimate + H2O (R03084, EC 4.2.1.10). Catalysed by 3-dehydroquinate dehydratase I: aroD (LMOSLCC2540_0497).
(4) 3-Dehydroshikimate <=> Shikimate. Shikimate + NADP+ <=> 3-Dehydroshikimate + NADPH + H+ (R02413, EC 1.1.1.25). Catalysed by shikimate dehydrogenase: aroE-2 (LMOSLCC2540_1569).
(5) Shikimate => Shikimate 3-phosphate. ATP + Shikimate <=> ADP + Shikimate 3-phosphate (R02412, EC 2.7.1.71). Catalysed by shikimate kinase: aroK (LMOSLCC2540_1829).
(6) Shikimate 3-phosphate <=> 5-O-(1-Carboxyvinyl)-3-phosphoshikimate. Phosphoenolpyruvate + Shikimate 3-phosphate <=> Orthophosphate + 5-O-(1-Carboxyvinyl)-3-phosphoshikimate (R03460, EC 2.5.1.19). Catalysed by 3-phosphoshikimate 1-carboxyvinyltransferase: aroA (LMOSLCC2540_2004).
(7) 5-O-(1-Carboxyvinyl)-3-phosphoshikimate => Chorismate. 5-O-(1-Carboxyvinyl)-3-phosphoshikimate <=> Chorismate + Orthophosphate (R01714, EC 4.2.3.5). Catalysed by chorismate synthase: aroC (LMOSLCC2540_2009).

Tryptophan biosynthesis, chorismate => tryptophan (module M00023, complete in this genome)
(1) Chorismate => Anthranilate. Chorismate + Ammonia <=> Anthranilate + Pyruvate + H2O (R00985, EC 4.1.3.27). Catalysed by anthranilate synthase component I: trpE (LMOSLCC2540_1713); anthranilate synthase component II: trpG (LMOSLCC2540_1712). Alternatively: Chorismate + L-Glutamine <=> Anthranilate + Pyruvate + L-Glutamate (R00986, EC 4.1.3.27). Catalysed by anthranilate synthase component I: trpE; anthranilate synthase component II: trpG.
(2) Anthranilate <=> N-(5-Phospho-D-ribosyl)anthranilate. N-(5-Phospho-D-ribosyl)anthranilate + Diphosphate <=> Anthranilate + 5-Phospho-alpha-D-ribose 1-diphosphate (R01073, EC 2.4.2.18). Catalysed by anthranilate phosphoribosyltransferase: trpD (LMOSLCC2540_1711).
(3) N-(5-Phospho-D-ribosyl)anthranilate <=> 1-(2-Carboxyphenylamino)-1-deoxy-D-ribulose 5-phosphate (R03509, EC 5.3.1.24). Catalysed by phosphoribosylanthranilate isomerase: trpF (LMOSLCC2540_1709).
(4) 1-(2-Carboxyphenylamino)-1-deoxy-D-ribulose 5-phosphate <=> Indoleglycerol phosphate. 1-(2-Carboxyphenylamino)-1-deoxy-D-ribulose 5-phosphate <=> Indoleglycerol phosphate + CO2 + H2O (R03508, EC 4.1.1.48). Catalysed by indole-3-glycerol phosphate synthase: trpC (LMOSLCC2540_1710).
(5) Indoleglycerol phosphate <=> L-Tryptophan. L-Serine + Indoleglycerol phosphate <=> L-Tryptophan + D-Glyceraldehyde 3-phosphate + H2O (R02722, EC 4.2.1.20). Catalysed by tryptophan synthase alpha chain: trpA (LMOSLCC2540_1707); tryptophan synthase beta chain: trpB (LMOSLCC2540_1708).

Phenylalanine biosynthesis, chorismate => phenylpyruvate => phenylalanine (module M00024, partly present)
(1) Chorismate <=> Prephenate (R01715, EC 5.4.99.5). Catalysed by chorismate mutase: aroH (LMOSLCC2540_2007); 3-deoxy-7-phosphoheptulonate synthase / chorismate mutase: LMOSLCC2540_1679.
(2) Prephenate => Phenylpyruvate. Prephenate <=> Phenylpyruvate + H2O + CO2 (R01373, EC 4.2.1.51). Catalysed by prephenate dehydratase: pheA (LMOSLCC2540_1615).
(3) Phenylpyruvate <=> L-Phenylalanine. L-Phenylalanine + 2-Oxoglutarate <=> Phenylpyruvate + L-Glutamate (R00694, EC 2.6.1.1, 2.6.1.9). Catalysed by aspartate aminotransferase: aspB-1 (LMOSLCC2540_1978); histidinol-phosphate aminotransferase: hisC (LMOSLCC2540_2006).

Tyrosine biosynthesis, chorismate => HPP => tyrosine (module M00025, partly present)
(1) Chorismate <=> Prephenate. Reaction R01715 (aroH, LMOSLCC2540_1679), as in step 1 of module M00024.
(2) Prephenate <=> 3-(4-Hydroxyphenyl)pyruvate. Prephenate + NAD+ <=> 3-(4-Hydroxyphenyl)pyruvate + CO2 + NADH + H+ (R01728, EC 1.3.1.12). Catalysed by prephenate dehydrogenase: tyrA (LMOSLCC2540_2005).
(3) 3-(4-Hydroxyphenyl)pyruvate <=> L-Tyrosine. L-Tyrosine + 2-Oxoglutarate <=> 3-(4-Hydroxyphenyl)pyruvate + L-Glutamate (R00734, EC 2.6.1.1, 2.6.1.9). Catalysed by aspartate aminotransferase: aspB-1; histidinol-phosphate aminotransferase: hisC.

Further reactions
L-Arogenate => L-Phenylalanine. L-Arogenate <=> L-Phenylalanine + H2O + CO2 (R00691, EC 4.2.1.51). Catalysed by prephenate dehydratase: pheA.
Indoleglycerol phosphate <=> Indole. Indoleglycerol phosphate <=> Indole + D-Glyceraldehyde 3-phosphate (R02340, EC 4.2.1.20). Catalysed by tryptophan synthase alpha chain: trpA; tryptophan synthase beta chain: trpB.
Indole => L-Tryptophan. L-Serine + Indole <=> L-Tryptophan + H2O (R00674, EC 4.2.1.20). Catalysed by tryptophan synthase alpha chain: trpA; tryptophan synthase beta chain: trpB.

Modules complete in this genome
Shikimate pathway, phosphoenolpyruvate + erythrose-4P => chorismate (M00022)
Tryptophan biosynthesis, chorismate => tryptophan (M00023)
